metacyc:chorismate biosynthesis from 3-dehydroquinate in Escherichia coli K-12
Subsystem of Escherichia coli str. K-12 substr. MG1655 (brsynth/rpExtractSink), a genome-scale metabolic model of Escherichia coli K-12. It holds 5 reactions and 7 genes.
The model file names no subsystems; reactions are grouped by the subsystem or pathway that their identifiers have in BiGG, VMH, KEGG or MetaCyc, so a group may be only a fragment of its pathway.

1. RA273BC1A, EC 4.2.1.10
   3-dehydroquinate -> H2O + 3-dehydroshikimate  (cytoplasm)
   Genes: AROD_ECOLI

2. RC9D3A194, EC 1.1.1.25, 1.1.1.282
   H(+) + NADPH + 3-dehydroshikimate <-> NADP(+) + shikimate  (cytoplasm)
   Genes: AROE_ECOLI or YDIB_ECOLI

3. R4346518, EC 2.7.1.71
   ATP + shikimate -> H(+) + 3-phosphoshikimate + ADP  (cytoplasm)
   Genes: AROK_ECOLI or AROL_ECOLI

4. R5F01904, EC 2.5.1.19
   3-phosphoshikimate + phosphoenolpyruvate <-> 5-O-(1-carboxyvinyl)-3-phosphoshikimate + phosphate  (cytoplasm)
   Genes: AROA_ECOLI

5. RAB311DE2, EC 4.2.3.5
   5-O-(1-carboxyvinyl)-3-phosphoshikimate -> chorismate + phosphate  (cytoplasm)
   Genes: AROC_ECOLI

Genes: AROK_ECOLI, AROL_ECOLI, AROA_ECOLI, AROD_ECOLI, AROC_ECOLI, AROE_ECOLI, YDIB_ECOLI